Triacylglycerol Metabolism TG(12:0/14:0/14:1(9Z)) (SMP0006746, PW007604)

Organism: Saccharomyces cerevisiae
Category: Metabolite Pathway / Metabolic

Description:
A triglyceride (TG, triacylglycerol, TAG, or triacylglyceride) is an ester derived from glycerol and three fatty acids. The biosynthesis of triacylglycerol is localized to the endoplasmic reticulum membrane and starts with glycerol 3-phosphate reacting with acyl-CoA through a glycerol-3-phosphate O-acyltransferase resulting in the release of lysophosphatidic acid (LPA). This, in turn, reacts with an acyl-CoA through a lipase complex resulting in the release of CoA and phosphatidic acid. Phosphatidic acid reacts with water through a phosphatidic acid phosphohydrolase 1 resulting in the release of a phosphate and a diacylglycerol. This reaction can be reversed through a CTP-dependent diacylglycerol kinase. The diacylglycerol reacts in the endoplasmic reticulum with an acyl-CoA through a diacylglycerol O-acyltransferase resulting in the release of coenzyme A and a triacylglycerol. Triacylglycerol metabolism begins with a reaction with water through lipase resulting in the release of a fatty acid, hydrogen ion, and a diacylglycerol. Diacylglycerol then reacts with a lipase 3 resulting in the release of a fatty acid and a monoacylglycerol. Monoacylglycerol reacts with monoglyceride lipase resulting in the release of a fatty acid in glycerol.

Reactions and transport:
1. long-chain fatty acyl-CoA + Glycerol 3-phosphate => Coenzyme A + LPA(12:0/0:0); enzyme: glycerol-3-phosphate O-acyltransferase / dihydroxyacetone phosphate acyltransferase (GPT2); EC 2.3.1.15,2.3.1.42
2. long-chain fatty acyl-CoA + LPA(12:0/0:0) => Coenzyme A + PA(12:0/14:1(9Z)); enzyme: oleoyl-CoA: lysophosphatidate acyltransferase (LOA1, ALE1, TGL4, SLC1, TGL5); EC 2.3.1.23,2.3.1.51
3. PA(12:0/14:1(9Z)) + Water => DG(12:0/14:1(9Z)/0:0) + Phosphate; enzyme: Phosphatidic acid phosphohydrolase 1 (PAH1); EC 3.1.3.4
4. Cytidine triphosphate + DG(12:0/14:1(9Z)/0:0) => PA(12:0/14:1(9Z)) + CDP + Hydrogen Ion; enzyme: CTP-dependent diacylglycerol kinase 1 (DGK1); EC 2.7.1.174
5. DG(12:0/14:1(9Z)/0:0) + long-chain fatty acyl-CoA => Coenzyme A + TG(12:0/14:0/14:1(9Z)); enzyme: Diacylglycerol O-acyltransferase 1 (DGA1); EC 2.3.1.20,2.3.1.22
6. Water + TG(12:0/14:0/14:1(9Z)) => Hydrogen Ion + DG(12:0/14:1(9Z)/0:0) + Fatty Acid; enzyme: triacylglycerol lipase complex (TGL3, TGL4, TGL5, TGL1, TGL2); EC 3.1.1.13
7. Water + DG(12:0/14:1(9Z)/0:0) => Palmitic acid + Hydrogen Ion + MG(14:0/0:0/0:0); enzyme: Lipase 3 (TGL3); EC 3.1.1.3
8. DG(12:0/14:1(9Z)/0:0) + MG(14:0/0:0/0:0) => TG(12:0/14:0/14:1(9Z))
9. Water + MG(14:0/0:0/0:0) => Glycerol + Palmitic acid + Hydrogen Ion; enzyme: Monoglyceride lipase (YJU3); EC 3.1.1.23
10. long-chain fatty acyl-CoA + Glycerol 3-phosphate => Coenzyme A + LPA(12:0/0:0); enzyme: Glycerol-3-phosphate O-acyltransferase (GPT2, SCT1); EC 2.3.1.15,2.3.1.42

Proteins:
Lipase 3 (TGL3, P40308); Lipase 2 (TGL2, P54857); Lipase 5 (TGL5, Q12043); Lipase 4 (TGL4, P36165); Diacylglycerol O-acyltransferase 1 (DGA1, Q08650); Sterol esterase TGL1 (TGL1, P34163); Monoglyceride lipase (YJU3, P28321); Glycerol-3-phosphate O-acyltransferase 2 (GPT2, P36148); Glycerol-3-phosphate O-acyltransferase 1 (SCT1, P32784); acyl-CoA:lyso-phospholipid acyltransferase (ALE1, Q08548); Probable 1-acyl-sn-glycerol-3-phosphate acyltransferase (SLC1, P33333); Lysophosphatidic acid:oleoyl-CoA acyltransferase 1 (LOA1, Q06508); glycerol-3-phosphate O-acyltransferase / dihydroxyacetone phosphate acyltransferase (GPT2, P36148); CTP-dependent diacylglycerol kinase 1 (DGK1, Q12382); Phosphatidic acid phosphohydrolase 1 (PAH1, P32567)

Metabolites:
CDP; Coenzyme A; Cytidine triphosphate; DG(12:0/14:1(9Z)/0:0); Fatty Acid; Glycerol; Glycerol 3-phosphate; Hydrogen Ion; LPA(12:0/0:0); MG(14:0/0:0/0:0); PA(12:0/14:1(9Z)); Palmitic acid; Phosphate; TG(12:0/14:0/14:1(9Z)); Water; long-chain fatty acyl-CoA

References:
PMID 10515935, PMID 16916618, PMID 16267052, PMID 22345606, PMID 11544256, PMID 8196765, PMID 24374639, PMID 7608137, PMID 1332308, PMID 9169874, PMID 8972579, PMID 8203164, PMID 8408076, PMID 9169867